Pathway: Cysteine and methionine metabolism - Leptospira borgpetersenii JB197
KEGG pathway lbj00270
Organism: Leptospira borgpetersenii JB197 (Prokaryotes > Bacteria > Spirochaetota > Leptospira)
The steps and any description are KEGG's general ones. This genome's genes are matched to them by orthology.
Class: Metabolism > Amino acid metabolism

[Cysteine biosynthesis, serine => cysteine (module M00021, complete in this genome)]
(1) L-Serine <=> O-Acetyl-L-serine. L-Serine + Acetyl-CoA <=> O-Acetyl-L-serine + CoA (R00586, EC 2.3.1.30). Catalysed by serine O-acetyltransferase: cysE (LBJ_0053).
(2) O-Acetyl-L-serine + Hydrogen sulfide => L-Cysteine. O-Acetyl-L-serine + Hydrogen sulfide <=> L-Cysteine + Acetate (R00897, EC 2.5.1.47). Catalysed by cysteine synthase: cysK-1 (LBJ_1097), cysK-2 (LBJ_1227).

[Methionine salvage pathway (module M00034, partly present)]
(1) L-Methionine => S-Adenosyl-L-methionine. Orthophosphate + Diphosphate + S-Adenosyl-L-methionine <=> ATP + L-Methionine + H2O (R00177, EC 2.5.1.6). Catalysed by S-adenosylmethionine synthetase: metK (LBJ_1645).
(2) S-Adenosyl-L-methionine => S-Adenosylmethioninamine. S-Adenosyl-L-methionine + H+ <=> S-Adenosylmethioninamine + CO2 (R00178, EC 4.1.1.50). Catalysed by S-adenosylmethionine decarboxylase: speD (LBJ_4230).
(3) S-Adenosylmethioninamine => 5'-Methylthioadenosine. S-Adenosylmethioninamine + Putrescine <=> 5'-Methylthioadenosine + Spermidine (R01920, EC 2.5.1.16). Catalysed by spermidine synthase: speE (LBJ_2595), speE (LBJ_4228).
(4) 5'-Methylthioadenosine => 5-Methylthio-D-ribose. Reaction R01401. No gene is listed for this step.
(5) 5-Methylthio-D-ribose => S-Methyl-5-thio-D-ribose 1-phosphate. Reaction R04143. No gene is listed for this step.
  Alternative to steps 4-5: 5'-Methylthioadenosine => S-Methyl-5-thio-D-ribose 1-phosphate. 5'-Methylthioadenosine + Orthophosphate <=> Adenine + S-Methyl-5-thio-D-ribose 1-phosphate (R01402, EC 2.4.2.28). Catalysed by 5'-methylthioadenosine phosphorylase: LBJ_2920; purine-nucleoside/S-methyl-5'-thioadenosine phosphorylase / adenosine deaminase: LBJ_1865.
(6) S-Methyl-5-thio-D-ribose 1-phosphate <=> S-Methyl-5-thio-D-ribulose 1-phosphate (R04420, EC 5.3.1.23). Catalysed by methylthioribose-1-phosphate isomerase: LBJ_2026.
(7) S-Methyl-5-thio-D-ribulose 1-phosphate => 2,3-Diketo-5-methylthiopentyl-1-phosphate. S-Methyl-5-thio-D-ribulose 1-phosphate <=> 2,3-Diketo-5-methylthiopentyl-1-phosphate + H2O (R07392, EC 4.2.1.109). Catalysed by methylthioribulose-1-phosphate dehydratase: LBJ_4218.
(8) 2,3-Diketo-5-methylthiopentyl-1-phosphate => 2-Hydroxy-3-keto-5-methylthiopentenyl-1-phosphate. Reaction R07393. No gene is listed for this step.
(9) 2-Hydroxy-3-keto-5-methylthiopentenyl-1-phosphate => 1,2-Dihydroxy-5-(methylthio)pent-1-en-3-one. Reaction R07394. No gene is listed for this step.
  Alternative to steps 8-9: 2,3-Diketo-5-methylthiopentyl-1-phosphate => 1,2-Dihydroxy-5-(methylthio)pent-1-en-3-one. 2,3-Diketo-5-methylthiopentyl-1-phosphate + H2O <=> 1,2-Dihydroxy-5-(methylthio)pent-1-en-3-one + Orthophosphate (R07395, EC 3.1.3.77). Catalysed by enolase-phosphatase E1: LBJ_2207.
(10) 1,2-Dihydroxy-5-(methylthio)pent-1-en-3-one => 4-Methylthio-2-oxobutanoic acid. 1,2-Dihydroxy-5-(methylthio)pent-1-en-3-one + Oxygen <=> 4-Methylthio-2-oxobutanoic acid + Formate (R07364, EC 1.13.11.54). Catalysed by 1,2-dihydroxy-3-keto-5-methylthiopentene dioxygenase: LBJ_4219.
(11) 4-Methylthio-2-oxobutanoic acid => L-Methionine. Reaction R07396 or R12507. No gene is listed for this step.

[Methionine biosynthesis, aspartate => homoserine => methionine (module M00017, partly present)]
(1) L-Aspartate => 4-Phospho-L-aspartate. ATP + L-Aspartate <=> ADP + 4-Phospho-L-aspartate (R00480, EC 2.7.2.4). Catalysed by aspartate kinase: lysC (LBJ_0538).
(2) 4-Phospho-L-aspartate => L-Aspartate 4-semialdehyde. L-Aspartate 4-semialdehyde + Orthophosphate + NADP+ <=> 4-Phospho-L-aspartate + NADPH + H+ (R02291, EC 1.2.1.11). Catalysed by aspartate-semialdehyde dehydrogenase: asd (LBJ_4255).
(3) L-Aspartate 4-semialdehyde <=> L-Homoserine. L-Homoserine + NAD+ <=> L-Aspartate 4-semialdehyde + NADH + H+ (R01773, EC 1.1.1.3). Catalysed by homoserine dehydrogenase: thrA (LBJ_2852). Alternatively: L-Homoserine + NADP+ <=> L-Aspartate 4-semialdehyde + NADPH + H+ (R01775, EC 1.1.1.3). Catalysed by homoserine dehydrogenase: thrA.
(4) L-Homoserine <=> O-Succinyl-L-homoserine. Succinyl-CoA + L-Homoserine <=> CoA + O-Succinyl-L-homoserine (R01777, EC 2.3.1.46). Catalysed by homoserine O-acetyltransferase/O-succinyltransferase: metX (LBJ_1944).
(5) O-Succinyl-L-homoserine => L-Cystathionine. O-Succinyl-L-homoserine + L-Cysteine <=> L-Cystathionine + Succinate (R03260, EC 2.5.1.48). Catalysed by cystathionine gamma-synthase: LBJ_0092.
(6) From the product of step 3: L-Homoserine => O-Phospho-L-homoserine. ATP + L-Homoserine <=> ADP + O-Phospho-L-homoserine (R01771, EC 2.7.1.39). Catalysed by homoserine kinase: thrB (LBJ_1878).
(7) O-Phospho-L-homoserine => L-Cystathionine. Reaction R13363. No gene is listed for this step.
(8) L-Cystathionine => L-Homocysteine. Reaction R01286. No gene is listed for this step.
(9) L-Homocysteine => L-Methionine. 5-Methyltetrahydrofolate + L-Homocysteine <=> Tetrahydrofolate + L-Methionine (R00946, EC 2.1.1.13). Catalysed by 5-methyltetrahydrofolate--homocysteine methyltransferase: metH (LBJ_4091).

[Further reactions]
  S-Adenosyl-L-homocysteine => L-Homocysteine. S-Adenosyl-L-homocysteine + H2O <=> Adenosine + L-Homocysteine (R00192, EC 3.13.2.1). Catalysed by adenosylhomocysteinase: sahH (LBJ_4089).
  1,2-Dihydroxy-5-(methylthio)pent-1-en-3-one => 3-(Methylthio)propanoate. 1,2-Dihydroxy-5-(methylthio)pent-1-en-3-one + Oxygen <=> 3-(Methylthio)propanoate + Formate + CO (R07363, EC 1.13.11.53). Catalysed by 1,2-dihydroxy-3-keto-5-methylthiopentene dioxygenase: LBJ_4219.
  L-Homoserine => O-Acetyl-L-homoserine. Acetyl-CoA + L-Homoserine <=> CoA + O-Acetyl-L-homoserine (R01776, EC 2.3.1.31). Catalysed by homoserine O-acetyltransferase/O-succinyltransferase: metX.
  O-Acetyl-L-homoserine => L-Homocysteine. O-Acetyl-L-homoserine + Thiosulfate + Thioredoxin + H+ <=> L-Homocysteine + Sulfite + Thioredoxin disulfide + Acetate (R02026). Catalysed by cystathionine gamma-synthase: LBJ_0092.
  O-Acetyl-L-homoserine => L-Cystathionine. O-Acetyl-L-homoserine + L-Cysteine <=> L-Cystathionine + Acetate (R03217, EC 2.5.1.48). Catalysed by cystathionine gamma-synthase: LBJ_0092.
  O-Succinyl-L-homoserine => 2-Oxobutanoate. O-Succinyl-L-homoserine + H2O <=> 2-Oxobutanoate + Succinate + Ammonia (R00999, EC 2.5.1.48). Catalysed by cystathionine gamma-synthase: LBJ_0092.
  2-Oxobutanoate <=> (S)-2-Aminobutanoate. (S)-2-Aminobutanoate + 2-Oxoglutarate <=> 2-Oxobutanoate + L-Glutamate (R10991, EC 2.6.1.42). Catalysed by branched-chain amino acid aminotransferase: ilvE (LBJ_0002).
  (S)-2-Aminobutanoate => gamma-L-Glutamyl-L-2-aminobutyrate. ATP + L-Glutamate + (S)-2-Aminobutanoate <=> ADP + Orthophosphate + gamma-L-Glutamyl-L-2-aminobutyrate (R10993, EC 6.3.2.2). Catalysed by glutamate---cysteine ligase: gshA (LBJ_1903).
  O-Succinyl-L-homoserine => L-Homocysteine. O-Succinyl-L-homoserine + Hydrogen sulfide <=> L-Homocysteine + Succinate (R01288, EC 2.5.1.48). Catalysed by cystathionine gamma-synthase: LBJ_0092.
  3-Sulfino-L-alanine => 3-Sulfinylpyruvate. 3-Sulfino-L-alanine + 2-Oxoglutarate <=> 3-Sulfinylpyruvate + L-Glutamate (R02619, EC 2.6.1.1). Catalysed by aspartate aminotransferase: LBJ_1882.
  Mercaptopyruvate => Pyruvate. Mercaptopyruvate + Thioredoxin <=> Hydrogen sulfide + Pyruvate + Thioredoxin disulfide (R03105, EC 2.8.1.2). Catalysed by thiosulfate/3-mercaptopyruvate sulfurtransferase: sseA (LBJ_2050).
  L-Cysteine <=> Mercaptopyruvate. L-Cysteine + 2-Oxoglutarate <=> Mercaptopyruvate + Glutamate (R00896, EC 2.6.1.1). Catalysed by aspartate aminotransferase: LBJ_1882.
  L-Cysteate <=> 3-Sulfopyruvate. L-Cysteate + 2-Oxoglutarate <=> 3-Sulfopyruvate + L-Glutamate (R02433, EC 2.6.1.1). Catalysed by aspartate aminotransferase: LBJ_1882.
  O-Phospho-L-serine <=> 3-Phosphonooxypyruvate. O-Phospho-L-serine + 2-Oxoglutarate <=> 3-Phosphonooxypyruvate + L-Glutamate (R04173, EC 2.6.1.52). Catalysed by phosphoserine aminotransferase: serC (LBJ_2753).
  3-Phosphonooxypyruvate <=> 3-Phospho-D-glycerate. 3-Phospho-D-glycerate + NAD+ <=> 3-Phosphonooxypyruvate + NADH + H+ (R01513, EC 1.1.1.95). Catalysed by D-3-phosphoglycerate dehydrogenase / 2-oxoglutarate reductase: LBJ_1496.
  O-Phospho-L-serine => L-Cysteine. O-Phospho-L-serine + Hydrogen sulfide <=> L-Cysteine + Orthophosphate (R07274, EC 2.5.1.47). Catalysed by cysteine synthase: cysK-1, cysK-2.
  1-Aminocyclopropane-1-carboxylate => 2-Oxobutanoate. 1-Aminocyclopropane-1-carboxylate + H2O <=> 2-Oxobutanoate + Ammonia (R00997, EC 3.5.99.7). Catalysed by 1-aminocyclopropane-1-carboxylate deaminase: LBJ_1506.
  (2R)-3-Sulfolactate <=> 3-Sulfopyruvate. (2R)-3-Sulfolactate + NAD+ <=> 3-Sulfopyruvate + NADH + H+ (R07136, EC 1.1.1.37). Catalysed by malate dehydrogenase: mdh (LBJ_1874).

[Modules complete in this genome]
  Cysteine biosynthesis, serine => cysteine (M00021)
